AGORA2 Paeniclostridium sordellii 8483: Pentose and glucuronate interconversions
Organism: Paeniclostridium sordellii 8483
7 reactions and 5 genes.
Reactions are grouped by the subsystem they have in other AGORA2 strains.

1. L-arabinitol:NADP oxidoreductase (ABTOXy), EC 1.1.1.21
   L-arabinitol + Nicotinamide adenine dinucleotide phosphate <=> L-arabinose + proton + Nicotinamide adenine dinucleotide phosphate - reduced  (cytoplasm)
   Genes: Paeniclostridium_sordellii_8483__.RAST.CDS.2186

2. glucuronate isomerase (D-glucuronate) (GUI1), EC 5.3.1.12
   D-glucuronate <=> D-Fructuronate  (cytoplasm)
   Genes: Paeniclostridium_sordellii_8483__.RAST.CDS.2667

3. Mannonate oxidoreductase (MANAO), EC 1.1.1.57
   D-Mannonate + Nicotinamide adenine dinucleotide <=> D-Fructuronate + proton + Nicotinamide adenine dinucleotide - reduced  (cytoplasm)
   Genes: Paeniclostridium_sordellii_8483__.RAST.CDS.2671

4. glucuronate isomerase (D-galacturonate) (GUI2), EC 5.3.1.12
   D-Galacturonate <=> D-Tagaturonate  (cytoplasm)
   Genes: Paeniclostridium_sordellii_8483__.RAST.CDS.2667

5. D-mannonate hydrolyase (MNNH), EC 4.2.1.8
   D-Mannonate => 2-Dehydro-3-deoxy-D-gluconate + Water  (cytoplasm)
   Genes: Paeniclostridium_sordellii_8483__.RAST.CDS.2668

6. 2-dehydro-3-deoxygluconokinase (DDGLK), EC 2.7.1.178, 2.7.1.45
   2-Dehydro-3-deoxy-D-gluconate + ATP => 2-Dehydro-3-deoxy-D-gluconate 6-phosphate + ADP + proton  (cytoplasm)
   Genes: Paeniclostridium_sordellii_8483__.RAST.CDS.2669

7. UDPglucoseNAD+ oxidoreductase (UDPGDr), EC 1.1.1.22
   Water + 2 Nicotinamide adenine dinucleotide + UDPglucose <=> 3 proton + 2 Nicotinamide adenine dinucleotide - reduced + UDP-D-glucuronate  (cytoplasm)